Drug metabolism - other enzymes in Helicobacter pylori oki128
Subsystem of 1382922.3 (emmamglass/Bacterial_Pathogens_GENRE_Database), a genome-scale metabolic model of Helicobacter pylori oki128. It holds 4 reactions and 4 genes.
The model file names no subsystems; reactions are grouped by the subsystem or pathway that their identifiers have in BiGG, VMH, KEGG or MetaCyc, so a group may be only a fragment of its pathway.
Identifiers like hpyd:HPOKI128_03990 are KEGG genes, often of other species, which seem to stand in for this genome's matching genes.

- 6-Thioinosine 5'-monophosphate + H2O + NAD <=> 6-Thioxanthine 5'-monophosphate + NADH + H+ in the cytosol. 6-thioinosine 5'-monophosphate:NAD+ oxidoreductase (EC 1.1.1.205), encoded by hpyd:HPOKI128_03990.
- H2O + ATP + L-Glutamine + 6-Thioxanthine 5'-monophosphate <=> 6-Thioguanosine monophosphate + PPi + AMP + L-Glutamate + 3 H+ in the cytosol. 6-Thioxanthine 5'-Monophosphate:L-Glutamine Amido-Ligase (Amp-Forming) (EC 6.3.5.2), encoded by hpyd:HPOKI128_04905.
- 2-Fluoro-3-ureidopropionic acid + H2O + 2 H+ => alpha-Fluoro-beta-alanine + CO2 + NH3 in the cytosol. alpha-fluoro-beta-ureidopropionic acid amidohydrolase (EC 3.5.1.6), encoded by sulc:CVO_06135.
- 5'-Deoxy-5-fluorocytidine + H2O + H+ <=> Doxifluridine + NH3 in the cytosol. 5'-deoxy-5-fluorocytidine aminohydrolase (EC 3.5.4.5), encoded by dau:Daud_2046.